Pathway: Biofilm formation - Escherichia coli - Escherichia coli O145:H28 RM13516 (EHEC)
KEGG pathway ecoh02026
Organism: Escherichia coli O145:H28 RM13516 (EHEC) (Prokaryotes > Bacteria > Enterobacteria > Escherichia)
Derived from the reference map by orthology, which does not show that the pathway is active here.
Class: Cellular Processes > Cellular community - prokaryotes

## Interactions and regulation (reference wiring, genes placed by orthology)
- crr activates cyaA.
- cyaA is linked to crp via 3',5'-Cyclic AMP.
- crp induces expression of flhD and flhC.
- crp indirectly inhibits luxS.
- luxS is linked to R-THMF (relation type not given).
- R-THMF is linked to lsrR (relation type not given).
- lsrR indirectly inhibits yccZ/wza.
- lsrR indirectly activates ECRM13516_1257 [flu] group (ECRM13516_1257 [flu], ECRM13516_5033 [flu], ECRM13516_5248 [flu], ECRM13516_1256 [flu]).
- dksA indirectly inhibits the complex of flhD + flhC.
- The complex of flhD + flhC induces expression of flgM, fliA and fliZ.
- fliA induces expression of yhjH.
- yhjH is linked to ycgR and yciR via 3',5'-Cyclic diGMP.
- yciR inhibits ECRM13516_1736 [ydaM] and yehV.
- ECRM13516_1736 [ydaM] activates yehV.
- yehV induces expression of csgD.
- csgD induces expression of csgB, csgA, csgC, ECRM13516_2222 [adrB] and adrA.
- adrA is linked to bcsA via 3',5'-Cyclic diGMP.
- ECRM13516_2222 [adrB] is linked to bcsA via 3',5'-Cyclic diGMP.
- flgM inhibits fliA.
- fliZ inhibits rpoS.
- rpoS induces expression of ECRM13516_2658 [yegE]/ECRM13516_2439 [yedQ], yciR, ECRM13516_1736 [ydaM], yehV, csgD, ECRM13516_2222 [adrB] and adrA.
- rpoS indirectly inhibits the complex of flhD + flhC.
- ECRM13516_2658 [yegE]/ECRM13516_2439 [yedQ] is linked to ycgR and yciR via 3',5'-Cyclic diGMP.
- Guanosine 3'-diphosphate 5'-triphosphate/Guanosine 3',5'-bis(diphosphate) indirectly inhibits the complex of flhD + flhC.
- Guanosine 3'-diphosphate 5'-triphosphate/Guanosine 3',5'-bis(diphosphate) activates rpoS.
- barA activates uvrY by phosphorylation.
- sdiA induces expression of uvrY.
- csrA represses expression of glgC, glgA, malP/glgP, pgaA, pgaB, ycdQ and pgaD.
- csrA induces expression of flhD and flhC.
- arcB activates arcA by phosphorylation.
- rscC activates rcsD by phosphorylation.
- rcsD activates rcsB by phosphorylation.
- Glycine is linked to gcvA (relation type not given).
- gcvA inhibits gcvR.
- envZ activates ompR by phosphorylation.
- 3',5'-Cyclic AMP is linked to crp (relation type not given).
- ECRM13516_1736 [ydaM] indirectly activates csgD.

## Genes
- crr (ECRM13516_3104): PTS system, glucose-specific IIA component [K02777; EC 2.7.1.-]
- cyaA (ECRM13516_4653): Adenylate cyclase [K05851; EC 4.6.1.1]
- crp (ECRM13516_4101): Cyclic AMP receptor protein [K10914]
- flhD (ECRM13516_2366): Flagellar transcriptional activator FlhD [K02403]
- flhC (ECRM13516_2365): Flagellar transcriptional activator FlhC [K02402]
- flgM (ECRM13516_1318): Negative regulator of flagellin synthesis FlgM [K02398]
- fliA (ECRM13516_2408): RNA polymerase sigma factor for flagellar operon [K02405]
- fliZ (ECRM13516_2407): Flagellar biosynthesis protein FliZ [K02425]
- dksA (ECRM13516_0153): C4-type zinc finger protein, DksA/TraR family [K06204]
- rpoS (ECRM13516_3458): RNA polymerase sigma factor RpoS [K03087]
- ECRM13516_2658: putative sensor-type protein [K21084; EC 2.7.7.65]
- ECRM13516_2439: hypothetical protein [K21085; EC 2.7.7.65]
- yhjH (ECRM13516_4313): GGDEF/EAL domain protein YhjH [K21086; EC 3.1.4.52]
- ycgR (ECRM13516_1509): Inner membrane protein [K21087]
- ECRM13516_1736: hypothetical protein [K21088; EC 2.7.7.65]
- yciR (ECRM13516_1672): RNase II stability modulator [K14051; EC 3.1.4.52]
- yehV (ECRM13516_2830): HTH-type transcriptional regulator [K21089]
- csgD (ECRM13516_1282): Transcriptional regulator CsgD for 2nd curli operon [K04333]
- csgB (ECRM13516_1285): Minor curlin subunit CsgB, nucleation component of curlin monomers [K04335]
- csgA (ECRM13516_1286): Major curlin subunit precursor CsgA [K04334]
- csgC (ECRM13516_1287): Putative curli production protein CsgC [K04336]
- adrA (ECRM13516_0363): Protein YaiC [K18968; EC 2.7.7.65]
- ECRM13516_2222: Rtn protein [K21090; EC 3.1.4.52]
- bcsA (ECRM13516_4322): Cellulose synthase catalytic subunit [UDP-forming] [K00694; EC 2.4.1.12]
- luxS (ECRM13516_3397): S-ribosylhomocysteine lyase / Autoinducer-2 production protein LuxS [K07173; EC 4.4.1.21]
- lsrR (ECRM13516_1877): LsrR, transcriptional repressor of lsr operon [K11531]
- yccZ (ECRM13516_1089): Putative polysaccharide export protein YccZ precursor [K01991]
- wza (ECRM13516_2653): Polysaccharide export lipoprotein Wza [K01991]
- ECRM13516_1257: Antigen 43 precursor [K12687]
- ECRM13516_5033: adhesin AIDA-I precursor [K12687]
- ECRM13516_5248: adhesin AIDA-I precursor [K12687]
- ECRM13516_1256: Antigen 43 precursor [K12687]
- sdiA (ECRM13516_2402): N-3-oxohexanoyl-L-homoserine lactone quorum-sensing transcriptional activator SdiA [K07782]
- barA (ECRM13516_3510): BarA sensory histidine kinase [K07678; EC 2.7.13.3]
- uvrY (ECRM13516_2399): BarA-associated response regulator UvrY (GacA, SirA) [K07689]
- csrA (ECRM13516_3407): Carbon storage regulator [K03563]
- glgC (ECRM13516_4179): Glucose-1-phosphate adenylyltransferase [K00975; EC 2.7.7.27]
- glgA (ECRM13516_4178): Glycogen synthase, ADP-glucose transglucosylase [K00703; EC 2.4.1.21]
- malP (ECRM13516_4162): Maltodextrin phosphorylase [K00688; EC 2.4.1.1]
- glgP (ECRM13516_4177): Glycogen phosphorylase [K00688; EC 2.4.1.1]
- pgaA (ECRM13516_1133): Biofilm PGA outer membrane secretin PgaA [K11935]
- pgaB (ECRM13516_1132): Biofilm PGA synthesis deacetylase PgaB [K11931; EC 3.5.1.-]
- ycdQ (ECRM13516_1131): Biofilm PGA synthesis N-glycosyltransferase PgaC [K11936; EC 2.4.1.-]
- pgaD (ECRM13516_1130): Biofilm PGA synthesis auxiliary protein PgaD [K11937]
- oxyR (ECRM13516_4815): Hydrogen peroxide-inducible genes activator [K04761]
- arcB (ECRM13516_3973): Aerobic respiration control sensor protein arcB [K07648; EC 2.7.13.3]
- arcA (ECRM13516_5441): Aerobic respiration control protein arcA [K07773]
- rscC (ECRM13516_2924): Two-component sensor protein RcsC [K07677; EC 2.7.13.3]
- rcsD (ECRM13516_2922): Two-component sensor protein RcsD [K07676; EC 2.7.13.3]
- rcsB (ECRM13516_2923): DNA-binding capsular synthesis response regulator RcsB [K07687]
- rcsA (ECRM13516_2435): Colanic acid capsular biosynthesis activation accesory protein RcsA, co-regulator with RcsB [K07781]
- gcvA (ECRM13516_3536): Glycine cleavage system transcriptional activator GcvA [K03566]
- gcvR (ECRM13516_3158): Glycine cleavage system transcriptional antiactivator GcvR [K03567]
- envZ (ECRM13516_4145): Osmolarity sensory histidine kinase EnvZ [K07638; EC 2.7.13.3]
- ompR (ECRM13516_4146): Two-component system response regulator OmpR [K07659]
